One subsystem of iEC042_1314 (pascalaldo/bigg_models_data), a genome-scale metabolic model of an organism or community that the file does not name: 18 reactions and 4 genes.

reaction | equation | compartment | EC | gene rule | PMID
deoxyribose transport via diffusion extracellular to periplasm | 2-Deoxy-D-ribose [extracellular space] <=> 2-Deoxy-D-ribose [periplasm] | several | - | EC042_0302 or EC042_1523 or EC042_2456 | -
3 Phospho D glycerate transport via diffusion extracellular to periplasm | 3-Phospho-D-glycerate [extracellular space] <=> 3-Phospho-D-glycerate [periplasm] | several | - | EC042_0302 or EC042_1523 or EC042_2456 | -
Salmochelin SX via diffusion extracellular to periplasm | Salmochelin-SX [extracellular space] <=> Salmochelin-SX [periplasm] | several | - | EC042_0302 or EC042_1523 or EC042_2456 | -
citrate transport via diffusion extracellular to periplasm | Isocitrate [extracellular space] <=> Isocitrate [periplasm] | several | - | EC042_0302 or EC042_1523 or EC042_2456 | -
L cystine transport via diffusion extracellular to periplasm | L-Cystine [extracellular space] <=> L-Cystine [periplasm] | several | - | EC042_0302 or EC042_1523 or EC042_2456 | -
Oxaloacetate transport via diffusion extracellular to periplasm | Oxaloacetate [extracellular space] <=> Oxaloacetate [periplasm] | several | 5.3.2.2 | EC042_1523 or EC042_0302 or EC042_2456 | -
Tetrathionate transport via diffusion extracellular to periplasm | Tetrathionate [extracellular space] <=> Tetrathionate [periplasm] | several | - | EC042_0302 or EC042_1523 or EC042_2456 | -
D Tagatose transport via diffusion extracellular to periplasm | D-Tagatose [extracellular space] <=> D-Tagatose [periplasm] | several | - | EC042_0302 or EC042_1523 or EC042_2456 | -
cisaconitat transport via diffusion extracellular to periplasm | cis-Aconitate [extracellular space] <=> cis-Aconitate [periplasm] | several | - | EC042_0302 or EC042_1523 or EC042_2456 | -
Aminoimidazole riboside transport via diffusion extracellular to periplasm | Aminoimidazole-riboside [extracellular space] <=> Aminoimidazole-riboside [periplasm] | several | - | EC042_0302 or EC042_1523 or EC042_2456 | -
AEP transport via diffusion extracellular to periplasm | 2-Aminoethylphosphonate [extracellular space] <=> 2-Aminoethylphosphonate [periplasm] | several | - | EC042_0302 or EC042_1523 or EC042_2456 | -
D Glycerate 2 phosphate transport via diffusion extracellular to periplasm | D-Glycerate-2-phosphate [extracellular space] <=> D-Glycerate-2-phosphate [periplasm] | several | - | EC042_0302 or EC042_1523 or EC042_2456 | -
Formamide transport via diffusion extracellular to periplasm | Formamide [extracellular space] <=> Formamide [periplasm] | several | - | EC042_0302 or EC042_1523 or EC042_2456 | -
cellobiose transport transport via diffusion extracellular to periplasm | cellobiose [extracellular space] <=> Cellobiose [periplasm] | several | - | EC042_0302 or EC042_1020 or EC042_1523 or EC042_2456 | -
raffinose transport transport via diffusion extracellular to periplasm | Raffinose [extracellular space] <=> Raffinose [periplasm] | several | - | EC042_0302 or EC042_1020 or EC042_1523 or EC042_2456 | -
3 hydroxyphenylacetic acid transport via diffusion extracellular to periplasm | 3 Hydroxyphenylacetic acid [extracellular space] <=> 3 Hydroxyphenylacetic acid [periplasm] | several | - | EC042_0302 or EC042_1020 or EC042_1523 or EC042_2456 | -
D Galactosamine transport transport via diffusion extracellular to periplasm | D Galactosamine [extracellular space] <=> D Galactosamine [periplasm] | several | - | EC042_0302 or EC042_1020 or EC042_1523 or EC042_2456 | -
Salicin transport transport via diffusion extracellular to periplasm | Salicin [extracellular space] <=> Salicin [periplasm] | several | - | EC042_0302 or EC042_1020 or EC042_1523 or EC042_2456 | -

Genes: EC042_0302, EC042_1523, EC042_2456, EC042_1020

Subsystem: Transport Outer Membrane Porin